D-Amino acid metabolism - Enterococcus sp. CR-Ec1
KEGG pathway eni00470
Organism: Enterococcus sp. CR-Ec1 (Prokaryotes > Bacteria > Bacilli > Enterococcus)
Projected from a reference pathway through KEGG orthologs, so not all of it need apply to this organism.
Only part of this genome's gene assignments is listed here.
Class: Metabolism > Metabolism of other amino acids

[Reactions]
* D-Ornithine <=> 5-Amino-2-oxopentanoic acid. D-Ornithine + 2-Oxo acid <=> 5-Amino-2-oxopentanoic acid + D-Amino acid (R02459, EC 2.6.1.21). Catalysed by D-alanine transaminase: dat (CXM95_08045).
* D-Arginine <=> 5-Guanidino-2-oxopentanoate. D-Arginine + 2-Oxo acid <=> 5-Guanidino-2-oxopentanoate + D-Amino acid (R02924, EC 2.6.1.21). Catalysed by D-alanine transaminase: dat.
* L-Alanine <=> D-Alanine (R00401, EC 5.1.1.1). Catalysed by alanine racemase: CXM95_15475.
* D-Alanine <=> Pyruvate. D-Alanine + 2-Oxoglutarate <=> Pyruvate + D-Glutamate (R01148, EC 2.6.1.21). Catalysed by D-alanine transaminase: dat.
* D-Alanine <=> Pyruvate. D-Amino acid + Pyruvate <=> 2-Oxo acid + D-Alanine (R01344, EC 2.6.1.21). Catalysed by D-alanine transaminase: dat.
* D-Phenylalanine <=> Phenylpyruvate. D-Phenylalanine + 2-Oxoglutarate <=> Phenylpyruvate + D-Glutamate (R01582, EC 2.6.1.21). Catalysed by D-alanine transaminase: dat.
* meso-2,6-Diaminoheptanedioate => L-Lysine. meso-2,6-Diaminoheptanedioate <=> L-Lysine + CO2 (R00451, EC 4.1.1.20). Catalysed by diaminopimelate decarboxylase: lysA (CXM95_14855).
* D-Lysine => 6-Amino-2-oxohexanoate. D-Lysine + 2-Oxo acid <=> 6-Amino-2-oxohexanoate + D-Amino acid (R02851, EC 2.6.1.21). Catalysed by D-alanine transaminase: dat.
